KB1 (AGStecher/OMM12-Resource): UDP-alpha-D-glucose biosynthesis I
Organism: Enterococcus faecalis
6 reactions and 3 genes.

1. UTP:alpha-D-glucose-1-phosphate uridylyltransferase (rxn00213_c0), EC 2.7.7.64, 2.7.7.9
   UTP + Glucose-1-phosphate ⇌ PPi + UDP-glucose  (cytosol)
   Genes: QQR12354_1

2. alpha-D-Glucose 1-phosphate 1,6-phosphomutase (rxn00704_c0), EC 5.4.2.2, 2.7.5.1
   Glucose-1-phosphate ⇌ D-glucose-6-phosphate  (cytosol)
   Genes: QQR12688_1

3. D-Ribose 1,5-phosphomutase (rxn00778_c0), EC 5.4.2.7, 2.7.5.6
   Ribose 1-phosphate ⇌ ribose-5-phosphate  (cytosol)
   Genes: QQR11020_1 or QQR12688_1

4. alpha-D-Hexose 1-phosphate 1,6-phosphomutase (rxn02379_c0), EC 5.4.2.2, 2.7.5.1
   alpha-D-Hexose 1-phosphate ⇌ alpha-D-Hexose 6-phosphate  (cytosol)
   Genes: QQR12688_1

5. alpha-D-glucose 1,6-phosphomutase (rxn12204_c0), EC 5.4.2.2, 2.7.5.1
   Glucose-1-phosphate ⇌ beta-D-Glucose 6-phosphate  (cytosol)
   Genes: QQR12688_1

6. D-Ribose 1,5-phosphomutase (rxn15115_c0), EC 5.4.2.7, 2.7.5.6
   Ribose 1-phosphate ⇌ alpha-D-Ribose 5-phosphate  (cytosol)
   Genes: QQR11020_1 or QQR12688_1